A KEGG organism pathway
Organism: Aquimarina sp. TRL1 (Prokaryotes > Bacteria > Bacteroidota > Aquimarina)
Derived from the reference map by orthology, which does not show that the pathway is active here.
Only part of this genome's gene assignments is listed here.

Interactions and regulation (reference wiring, genes placed by orthology):
- Key: -> activation, -| inhibition, => induced expression, =| repressed expression, --- binding, -+- dissociation, ..> indirect effect, -/- lost interaction, ... state change.
- Cobamide coenzyme --- meaB

Genes:
- meaB (HN014_13720): GTPase [K07588; EC 3.6.5.-]

The pathway described above: Cobalamin transport and metabolism - Aquimarina sp. TRL1
KEGG pathway aqr04980
Class: Organismal Systems > Digestive system
